# Cardiolipin Biosynthesis CL(i-14:0/i-16:0/17:0/i-21:0) (PW544203)

Organism: Mus musculus
Category: Metabolic
Propagated by homology from PW463465

## Reactions among these elements
1. Dihydroxyacetone phosphate + NADH => Glycerol 3-phosphate + NAD; catalyst: Glycerol-3-phosphate dehydrogenase [NAD(+)], cytoplasmic (Gpd1)
2. Isotetradecanoyl-CoA + Glycerol 3-phosphate => Coenzyme A + LysoPA(i-14:0/0:0); catalyst: Glycerol-3-phosphate acyltransferase
3. LysoPA(i-14:0/0:0) + Isohexadecanoyl-CoA => PA(i-14:0/i-16:0) + Coenzyme A; catalyst: 1-Acyl-sn-glycerol-3-phosphate acyltransferase epsilon
4. Cytidine triphosphate + PA(i-14:0/i-16:0) => Pyrophosphate + CDP-DG(i-14:0/i-16:0); catalyst: Phosphatidate cytidylyltransferase 2
5. CDP-DG(i-14:0/i-16:0) + Glycerol 3-phosphate => PGP(i-14:0/i-16:0) + Cytidine monophosphate; catalyst: CDP-diacylglycerol--glycerol-3-phosphate 3-phosphatidyltransferase, mitochondrial

## Proteins
Glycerol-3-phosphate dehydrogenase [NAD(+)], cytoplasmic (Gpd1, P13707); Glycerol-3-phosphate dehydrogenase [NAD(+)], cytoplasmic (Gpd1, Q5DTS5); 1-Acyl-sn-glycerol-3-phosphate acyltransferase epsilon (Agpat5, Q9D1E8); 1-acyl-sn-glycerol-3-phosphate acyltransferase epsilon (Agpat5, Q8CGN6); Phosphatidate cytidylyltransferase 2 (Cds2, Q99L43); Phosphatidate cytidylyltransferase 2 (Cds2, Q6NSU1); CDP-diacylglycerol--glycerol-3-phosphate 3-phosphatidyltransferase, mitochondrial (Pgs1, Q8BHF7); CDP-diacylglycerol--glycerol-3-phosphate 3-phosphatidyltransferase, mitochondrial (Pgs1, Q8R4R7); Phosphatidylglycerophosphatase and protein-tyrosine phosphatase 1 (Ptpmt1, Q66GT5); Phosphatidylglycerophosphatase and protein-tyrosine phosphatase 1 (Ptpmt1, Q9D622); Glycerol-3-phosphate acyltransferase; Cardiolipin synthase

## Genes in the diagram
Gpam, Crls1

## Metabolites
CDP-DG(i-14:0/i-16:0); Coenzyme A; Cytidine monophosphate; Cytidine triphosphate; Dihydroxyacetone phosphate; Glycerol 3-phosphate; Hydrogen Ion; Isohexadecanoyl-CoA; Isotetradecanoyl-CoA; LysoPA(i-14:0/0:0); NAD; NADH; PA(i-14:0/i-16:0); PG(16:0/16:0); PGP(i-14:0/i-16:0); Phosphate; Pyrophosphate; Water

## Summary
Cardiolipin (CL) is an important component of the inner mitochondrial membrane where it constitutes about 20% of the total lipid composition. It is essential for the optimal function of numerous enzymes that are involved in mitochondrial energy metabolism (Wikipedia). Cardiolipin biosynthesis occurs mainly in the mitochondria, but there also exists an alternative synthesis route for CDP-diacylglycerol that takes place in the endoplasmic reticulum. This second route may supplement this pathway. All membrane-localized enzymes are coloured dark green in the image. First, dihydroxyacetone phosphate (or glycerone phosphate) from glycolysis is used by the cytosolic enzyme glycerol-3-phosphate dehydrogenase [NAD(+)] to synthesize sn-glycerol 3-phosphate. Second, the mitochondrial outer membrane enzyme glycerol-3-phosphate acyltransferase esterifies an acyl-group to the sn-1 position of sn-glycerol 3-phosphate to form 1-acyl-sn-glycerol 3-phosphate (lysophosphatidic acid or LPA). Third, the enzyme 1-acyl-sn-glycerol-3-phosphate acyltransferase converts LPA into phosphatidic acid (PA or 1,2-diacyl-sn-glycerol 3-phosphate) by esterifying an acyl-group to the sn-2 position of the glycerol backbone. PA is then transferred to the inner mitochondrial membrane to continue cardiolipin synthesis. Fourth, magnesium-dependent phosphatidate cytidylyltransferase catalyzes the conversion of PA into CDP-diacylglycerol. Fifth, CDP-diacylglycerol--glycerol-3-phosphate 3-phosphatidyltransferase synthesizes phosphatidylglycerophosphate (PGP). Sixth, phosphatidylglycerophosphatase and protein-tyrosine phosphatase dephosphorylates PGP to form phosphatidylglycerol (PG). Last, cardiolipin synthase catalyzes the synthesis of cardiolipin by transferring a phosphatidyl group from a second CDP-diacylglycerol to PG. It requires a divalent metal cation cofactor.